Bile acid biosynthesis in Homo sapiens (part 1 of 2)
Subsystem of blankName (saracardoso/Metabolic_Models), a genome-scale metabolic model of Homo sapiens. It holds 230 reactions and 97 genes.

- cholesterol + H+ + NADPH + O2 -> 7alpha-hydroxycholesterol + H2O + NADP+ in the endoplasmic reticulum. MAR01581 (EC 1.14.13.17), encoded by CYP7A1. PMID 1591235, 2106520, 7288293.
- 7alpha-hydroxycholesterol + NAD+ -> 7alpha-hydroxycholest-4-en-3-one + H+ + NADH in the endoplasmic reticulum. MAR01584 (EC 1.1.1.181), encoded by HSD3B7.
- 7alpha-hydroxycholest-4-en-3-one + H+ + NADPH + O2 -> 7alpha,12alpha-dihydroxycholest-4-en-3-one + H2O + NADP+ in the endoplasmic reticulum. MAR01589 (EC 1.14.13.95), encoded by CYP8B1. PMID 1591235, 6806291.
- 7alpha-hydroxycholest-4-en-3-one + H+ + NADH + O2 -> 7alpha,12alpha-dihydroxycholest-4-en-3-one + H2O + NAD+ in the endoplasmic reticulum. MAR01590 (EC 1.14.13.95), encoded by CYP8B1. Closed in the default model.
- 25-hydroxycholesterol + NADP+ <-> 7alpha-hydroxycholest-4-en-3-one + H+ + NADPH in the endoplasmic reticulum. Cholest-5-Ene-3Beta, 7Alpha-Diol:NAD+ 3-Oxidoreductase Bile Acid Biosynthesis (EC 1.1.1.181), encoded by HSD3B7. PMID 12679481.
- 7alpha-hydroxycholesterol + NADP+ -> 7alpha-hydroxycholest-4-en-3-one + H+ + NADPH in the endoplasmic reticulum. MAR01585 (EC 1.1.1.181), encoded by HSD3B7. PMID 12679481.
- 7alpha,12alpha-dihydroxycholest-4-en-3-one + H+ + NADPH -> 7alpha,12alpha-dihydroxy-5beta-cholestan-3-one + NADP+ in the cytosol. MAR01595 (EC 1.3.1.3, 1.3.99.6), encoded by AKR1D1. PMID 7508385.
- 7alpha,12alpha-dihydroxy-5beta-cholestan-3-one + H+ + NADH -> 5beta-cholestan-3alpha,7alpha,12alpha-triol + NAD+ in the cytosol. MAR01598 (EC 1.1.1.50), encoded by AKR1C4. PMID 1591235, 3459552. Closed in the default model.
- 5beta-cholestan-3alpha,7alpha,12alpha-triol + H+ + NADPH + O2 -> 5beta-cholestane-3alpha,7alpha,12alpha,26-tetrol + H2O + NADP+ in the cytosol. MAR01604 (EC 1.14.13.15), encoded by CYP27A1. PMID 1591235, 271969, 4026854, 7077149. Closed in the default model.
- 5beta-cholestane-3alpha,7alpha,12alpha,26-tetrol + NAD+ -> 3alpha,7alpha,12alpha-trihydroxy-5beta-cholestan-26-al + H+ + NADH in the cytosol. MAR01608 (EC 1.14.13.15), encoded by CYP27A1. PMID 1591235, 6338006. Closed in the default model.
- 3alpha,7alpha,12alpha-trihydroxy-5beta-cholestan-26-al + H2O + NAD+ -> 3alpha,7alpha,12alpha-trihydroxy-5beta-cholestanate + 2 H+ + NADH in the cytosol. MAR01611 (EC 1.14.13.15), encoded by CYP27A1. PMID 1591235, 5723340, 5914340. Closed in the default model.
- 3alpha,7alpha,12alpha-trihydroxy-5beta-cholestanate + ATP + CoA -> 25(R)THCA-CoA + AMP + PPi in the cytosol. MAR01627 (EC 6.2.1.7), encoded by SLC27A5 or SLC27A2. PMID 10479480, 10749848, 11980911.
- 3alpha,7alpha,12alpha-trihydroxy-5beta-cholestanate + 2 H+ + NADH -> H2O + NAD+ + 3alpha,7alpha,12alpha-trihydroxy-5beta-cholestan-27-al in the cytosol. Aldehyde Dehydrogenase (NAD+) (EC 1.2.1.3), encoded by ALDH3A1 or ALDH9A1. PMID 1591235. Closed in the default model.
- H2O + NADP+ + 3alpha,7alpha,12alpha-trihydroxy-5beta-cholestan-27-al -> 3alpha,7alpha,12alpha-trihydroxy-5beta-cholestanate + 2 H+ + NADPH in the cytosol. RE2626C, no gene assigned. PMID 9210654, 9660774. Closed in the default model.
- 3alpha,7alpha,12alpha-trihydroxy-5beta-cholestan-26-al + H+ + NADH -> 5beta-cholestane-3alpha,7alpha,12alpha,27-tetraol + NAD+ in the cytosol. MAR01803 (EC 1.14.13.15), encoded by CYP27A1. PMID 9660774. Closed in the default model.
- 5beta-cholestane-3alpha,7alpha,12alpha,27-tetraol + H+ + NADPH + O2 -> 5beta-cholestane-3alpha,7alpha,12alpha,27,27-pentaol + H2O + NADP+ in the cytosol. MAR01804 (EC 1.14.13.-), encoded by CYP2E1 or CYP27A1. PMID 9210654, 9660774. Closed in the default model.
- 5beta-cholestane-3alpha,7alpha,12alpha,27,27-pentaol -> H2O + 3alpha,7alpha,12alpha-trihydroxy-5beta-cholestan-27-al in the cytosol. RE3252C, no gene assigned. PMID 9210654, 9660774. Closed in the default model.
- 5beta-cholestane-3alpha,7alpha,12alpha,26-tetrol + H+ + NADPH + O2 -> 5beta-cholestane-3alpha,7alpha,12alpha,27,27-pentaol + H2O + NADP+ in the cytosol. RE3251C, no gene assigned. PMID 9210654, 9660774. Closed in the default model.
- 7alpha,12alpha-dihydroxy-5beta-cholestan-3-one + H+ + NADPH -> 5beta-cholestan-3alpha,7alpha,12alpha-triol + NADP+ in the cytosol. MAR01599 (EC 1.1.1.50, 1.1.1.213), encoded by AKR1C2 or AKR1C1 or AKR1C3 or AKR1C4. PMID 1591235, 3459552.
- 5beta-cholestan-3alpha,7alpha,12alpha-triol + H+ + NADPH + O2 -> 5beta-cholestane-3alpha,7alpha,12alpha,26-tetrol + H2O + NADP+ in the mitochondria. MAR01605 (EC 1.14.13.15), encoded by CYP27A1. PMID 1708392, 2019602, 9660774. Closed in the default model.
- 5beta-cholestane-3alpha,7alpha,12alpha,26-tetrol + NAD+ -> 3alpha,7alpha,12alpha-trihydroxy-5beta-cholestan-26-al + H+ + NADH in the mitochondria. MAR01609 (EC 1.14.13.15), encoded by CYP27A1. Closed in the default model.
- 3alpha,7alpha,12alpha-trihydroxy-5beta-cholestan-26-al + NADH + O2 -> 3alpha,7alpha,12alpha-trihydroxy-5beta-cholestanate + H2O + NAD+ in the mitochondria. MAR01613 (EC 1.14.13.15), encoded by CYP27A1. Closed in the default model.
- 3alpha,7alpha,12alpha-trihydroxy-5beta-cholestanate + 2 H+ + NADH -> 3alpha,7alpha,12alpha-trihydroxy-5beta-cholestan-27-al + H2O + NAD+ in the mitochondria. Aldehyde Dehydrogenase (NAD+) (EC 1.2.1.3), encoded by ALDH2 or ALDH1B1 or ALDH7A1. PMID 1591235. Closed in the default model.
- 3alpha,7alpha,12alpha-trihydroxy-5beta-cholestan-27-al + H+ + NADH -> 5beta-cholestane-3alpha,7alpha,12alpha,27-tetraol + NAD+ in the mitochondria. MAR01806 (EC 1.14.13.15), encoded by CYP27A1. PMID 9660774. Closed in the default model.
- 5beta-cholestane-3alpha,7alpha,12alpha,27-tetraol + H+ + NADPH + O2 -> 5beta-cholestane-3alpha,7alpha,12alpha,27,27-pentaol + H2O + NADP+ in the mitochondria. MAR01805 (EC 1.14.13.-), encoded by CYP2E1 or CYP27A1. PMID 9210654, 9660774. Closed in the default model.
- 3alpha,7alpha,12alpha-trihydroxy-5beta-cholestan-27-al + H2O -> 5beta-cholestane-3alpha,7alpha,12alpha,27,27-pentaol in the mitochondria. MAR01807 (EC 1.14.13.15), encoded by CYP27A1. PMID 9210654, 9660774. Closed in the default model.
- 3alpha,7alpha,12alpha-trihydroxy-5beta-cholestan-27-al + H2O + NADP+ -> 3alpha,7alpha,12alpha-trihydroxy-5beta-cholestanate + 2 H+ + NADPH in the mitochondria. RE2626M, encoded by CYP27A1. PMID 9210654, 9660774. Closed in the default model.
- 3alpha,7alpha,12alpha-trihydroxy-5beta-cholestan-26-al + NADPH + O2 -> 3alpha,7alpha,12alpha-trihydroxy-5beta-cholestanate + H2O + NADP+ in the mitochondria. MAR01614 (EC 1.14.13.15), encoded by CYP27A1. PMID 1708392, 9660774. Closed in the default model.
- 5beta-cholestane-3alpha,7alpha,12alpha,26-tetrol + NADP+ -> 3alpha,7alpha,12alpha-trihydroxy-5beta-cholestan-26-al + H+ + NADPH in the mitochondria. MAR01610 (EC 1.14.13.15), encoded by CYP27A1. PMID 1708392, 9660774. Closed in the default model.
- 5beta-cholestane-3alpha,7alpha,12alpha,26-tetrol + NAD+ -> 3alpha,7alpha,12alpha-trihydroxy-5beta-cholestan-27-al + H+ + NADH in the mitochondria. RE2625M (EC 1.14.13.67), encoded by CYP27A1. PMID 9660774. Closed in the default model.
- 5beta-cholestane-3alpha,7alpha,12alpha,26-tetrol + H+ + NADPH + O2 -> 5beta-cholestane-3alpha,7alpha,12alpha,27,27-pentaol + H2O + NADP+ in the mitochondria. RE3251M, encoded by CYP27A1. PMID 9210654, 9660774. Closed in the default model.
- 3alpha,7alpha,12alpha-trihydroxy-5beta-cholestanate + ATP + CoA -> 25(R)THCA-CoA + AMP + PPi in the endoplasmic reticulum. MAR01624 (EC 6.2.1.7), encoded by SLC27A5 or SLC27A2. PMID 10198260, 3183523, 8301225. Closed in the default model.
- 3alpha,7alpha,12alpha-trihydroxy-5beta-cholestanate + ATP + CoA -> 25(R)THCA-CoA + AMP + PPi in the peroxisome. MAR01625 (EC 6.2.1.7), encoded by SLC27A5 or SLC27A2.
- 25(R)THCA-CoA -> 25(S)THCA-CoA in the peroxisome. MAR01632 (EC 5.1.99.4), encoded by AMACR. PMID 11864182, 11060344, 10709654, 11060344, 11060344.
- 25(S)THCA-CoA + FADH2 + O2 -> 3alpha,7alpha,12alpha-trihydroxy-5beta-cholest-24-enoyl-CoA + FAD + 2 H2O in the peroxisome. MAR01638 (EC 1.3.3.6, 1.17.99.-), encoded by ACOX3 or ACOX1.
- 3alpha,7alpha,12alpha-trihydroxy-5beta-cholest-24-enoyl-CoA + H2O -> (24R,25R)3alpha,7alpha,12alpha,24-tetrahydroxy-5beta-cholestanoyl-CoA in the peroxisome. MAR01642 (EC 4.2.1.107), encoded by ACAA1 and EHHADH and HSD17B4. PMID 8902629.
- (24R,25R)3alpha,7alpha,12alpha,24-tetrahydroxy-5beta-cholestanoyl-CoA + NAD+ -> 3alpha,7alpha,12alpha-trihydroxy-5beta-24-oxocholestanoyl-CoA + H+ + NADH in the peroxisome. MAR01646 (EC 1.1.1.35, 1.1.1.211), encoded by ACAA1 and EHHADH and HSD17B4. PMID 11330072.
- 3alpha,7alpha,12alpha-trihydroxy-5beta-24-oxocholestanoyl-CoA + CoA -> choloyl-CoA + propanoyl-CoA in the peroxisome. MAR01652 (EC 2.3.1.176, 2.3.1.16), encoded by ACAA1 or SCP2 or MYO5B. PMID 1121274, 11356164, 6378901.
- choloyl-CoA + H2O -> cholate + CoA + H+ in the peroxisome. MAR01663 (EC 3.1.2.27), encoded by ACOT8. PMID 11454857, 10944470, 10817395, 11673457.
- choloyl-CoA + taurine -> CoA + taurocholate in the peroxisome. MAR01667 (EC 2.3.1.65), encoded by BAAT. PMID 10884298, 12239217, 12543708, 15026425, 3741411, 6884990.
- choloyl-CoA + glycine -> CoA + glycocholate in the peroxisome. Bile Acid Coenzyme A: Amino Acid N-Acyltransferase (EC 2.3.1.65), encoded by BAAT. Closed in the default model.
- 3alpha,7alpha,12alpha-trihydroxy-5beta-cholest-24-enoyl-CoA + H+ + NADPH + O2 -> 3alpha,7alpha,12alpha-trihydroxy-5beta-24-oxocholestanoyl-CoA + H2O + NADP+ in the peroxisome. Hydroxysteroid (17-Beta) Dehydrogenase 4 (EC 3.10.1.1), encoded by HSD17B4.
- 25(S)THCA-CoA + O2 -> 3alpha,7alpha,12alpha-trihydroxy-5beta-cholest-24-enoyl-CoA + H2O2 in the peroxisome. MAR01639 (EC 1.3.3.6, 1.17.99.-), encoded by ACOX3 or ACOX1. PMID 11356170, 8943006.
- 25(R)THCA-CoA -> 25(S)THCA-CoA in the mitochondria. MAR01635 (EC 5.1.99.4), encoded by AMACR. PMID 11864182, 11060344, 10709654, 11060344, 11060344.
- 25(S)THCA-CoA + O2 -> 3alpha,7alpha,12alpha-trihydroxy-5beta-cholest-24-enoyl-CoA + H2O2 in the mitochondria. MAR01637 (EC 1.3.3.6, 1.17.99.-), encoded by ACOX3 or ACOX1. PMID 10709654.
- 3alpha,7alpha,12alpha-trihydroxy-5beta-24-oxocholestanoyl-CoA + CoA -> choloyl-CoA + propanoyl-CoA in the mitochondria. MAR01653 (EC 2.3.1.176, 2.3.1.16), encoded by ACAA1 or SCP2 or MYO5B. PMID 1121274, 11356164, 6378901.
- choloyl-CoA + H2O -> cholate + CoA + H+ in the mitochondria. MAR01662 (EC 3.1.2.27), encoded by ACOT8. PMID 11454857, 10944470, 10817395, 11673457.
- H2O + propanoyl-CoA -> CoA + H+ + propanoate in the mitochondria. MAR03799 (EC 3.1.2.2), encoded by ACOT7 or ACOT2 or BAAT or ACOT4 or ACOT1 or ACOT6. PMID 11013297, 11013297. Closed in the default model.
- ATP [cytosol] + choloyl-CoA [cytosol] + H2O [cytosol] -> ADP [cytosol] + choloyl-CoA [peroxisome] + H+ [cytosol] + Pi [cytosol]. MAR01659, encoded by IDH3G or PDZD4 or ABCD1 or SLC6A8 or PNCK or DUSP9 or SSR4 or SRPK3 or BCAP31 or PLXNB3 or L1CAM. PMID 18619829. Closed in the default model.
- choloyl-CoA + H2O -> cholate + CoA + H+ in the cytosol. MAR01660 (EC 3.1.2.27), encoded by ACOT8. PMID 10884298.
- cholate + H2O + NADP+ -> 3alpha,12alpha-dihydroxy-5beta-cholanate + H+ + NADPH + O2 in the cytosol. MAR01830 (EC 1.14.13.17), encoded by CYP7A1. PMID 12393855, 11344576. Closed in the default model.
- 3alpha,12alpha-dihydroxy-5beta-cholanate + ATP + CoA <-> AMP + deoxycholoyl-CoA + PPi in the cytosol. MAR01832 (EC 6.2.1.7), encoded by SLC27A5 or SLC27A2. PMID 6639941.
- CoA + H+ + taurodeoxycholate <-> deoxycholoyl-CoA + taurine in the cytosol. MAR01835 (EC 2.3.1.65), encoded by BAAT. PMID 11980911, 11980911, 10884298.
- deoxycholoyl-CoA + glycine -> CoA + glycodeoxycholate in the cytosol. MAR10069, no gene assigned. Closed in the default model.
- glycodeoxycholate + PAPS -> H+ + PAP + Glycodeoxycholic acid 3-sulfate in the cytosol. Glycodeoxycholic acid sulfotransferase (EC 2.8.2.14), encoded by SULT2A1. PMID 16949895, 19131563, 25210150. Closed in the default model.
- PAPS + taurolithocholate <-> H+ + PAP + sulfotaurolithocholate in the cytosol. MAR01843 (EC 2.8.2.14), encoded by SULT2A1.
- choloyl-CoA + taurine -> CoA + taurocholate in the cytosol. MAR01668 (EC 2.3.1.65), encoded by BAAT. PMID 10884298, 12239217, 12543708, 15026425, 3741411, 6884990. Closed in the default model.
- PAPS + taurocholate -> H+ + PAP + Taurocholic acid 3-sulfate in the cytosol. Taurocholic acid sulfotransferase (EC 2.8.2.14), encoded by SULT2A1. PMID 16949895, 19131563, 25210150. Closed in the default model.
- chenodeoxycholoyl-CoA + taurine -> CoA + taurochenodeoxycholate in the cytosol. MAR01723 (EC 2.3.1.65), encoded by BAAT. PMID 12810727, 6884990. Closed in the default model.
- NADPH + O2 + taurochenodeoxycholate -> H2O + NADP+ + Taurohyocholic acid; N-(3alpha,6alpha,7alpha-Trihydroxy-5beta-cholan-24-oyl)taurine in the cytosol. Taurochenodeoxycholic acid 6alpha-hydroxylase (EC 1.14.13.97), encoded by CYP3A4. PMID 10216279, 17263554. Closed in the default model.
- PAPS + taurochenodeoxycholate -> H+ + PAP + Taurochenodeoxycholic acid 3-sulfate in the cytosol. Taurochenodeoxycholic acid sulfotransferase (EC 2.8.2.14), encoded by SULT2A1. PMID 16949895, 19131563, 25210150. Closed in the default model.
- AMP + H+ + PPi + taurolithocholate <-> ATP + lithocholate + taurine in the cytosol. MAR01841 (EC 6.2.1.-, 2.3.1.65), encoded by BAAT. PMID 11980911, 11980911.
- 2 H+ + lithocholate + NADPH + O2 -> H2O + hyodeoxycholate + NADP+ in the cytosol. MAR01838 (EC 1.14.13.97), encoded by CYP3A4.
- hyodeoxycholate + UDP-glucuronate -> H+ + UDP + Hyodeoxycholic acid-24glucuronide, HDCA-24G in the cytosol. UDP-Glucuronosyltransferase (UGT) cytosolic (hyodeoxycholic acid) (EC 2.4.1.17), encoded by UGT2A3 or UGT2A1 or UGT1A3. PMID 10529008, 8244999, 21995321, 23756265.
- hyodeoxycholate + UDP-glucuronate -> H+ + UDP + Hyodeoxycholic acid-6glucuronide, HDCA-6G in the cytosol. UDP-Glucuronosyltransferase (UGT) cytosolic (hyodeoxycholic acid) (EC 2.4.1.17), encoded by UGT2A3 or UGT2B4 or UGT2B7 or UGT2A1. PMID 10529008, 8244999, 23756265. Closed in the default model.
- ATP + CoA + hyodeoxycholate -> AMP + H+ + PPi + hyodeoxycholoyl-CoA in the cytosol. MAR10121 (EC 6.2.1.7), no gene assigned.
- H2O + hyodeoxycholoyl-CoA -> CoA + hyodeoxycholate in the cytosol. MAR10122, no gene assigned. Closed in the default model.
- taurine + hyodeoxycholoyl-CoA -> CoA + H+ + tauro-hyodeoxycholic acid in the cytosol. MAR10123, no gene assigned. Closed in the default model.
- glycine + hyodeoxycholoyl-CoA -> CoA + H+ + glycohyodeoxycholic acid in the cytosol. MAR10124, no gene assigned.
- H+ + lithocholate + NADPH + O2 -> 3alpha,12alpha-dihydroxy-5beta-cholanate + H2O + NADP+ in the cytosol. MAR01839 (EC 1.14.13.95), encoded by CYP8B1. PMID 11980911.
- 3alpha,12alpha-dihydroxy-5beta-cholanate + glycine + H+ -> glycodeoxycholate + H2O in the cytosol. MAR01834 (EC 3.5.1.24), no gene assigned. Closed in the default model.
- 3alpha,12alpha-dihydroxy-5beta-cholanate + H+ + NADPH + O2 -> 2 H2O + NADP+ + 3-dehydro-Deoxycholate in the cytosol. 3-dehydro-deoxycholic acid formation (EC 1.14.13.97), encoded by CYP3A4. PMID 15708356, 17263554. Closed in the default model.
- 3alpha,12alpha-dihydroxy-5beta-cholanate + UDP-glucuronate -> UDP + Deoxycholic acid-24glucuronide, CDA-24G in the cytosol. UDP-Glucuronosyltransferase (UGT) cytosolic (deoxycholic acid) (EC 2.4.1.17), encoded by UGT2B7 or UGT2A1. PMID 23756265, 21995321. Closed in the default model.
- 3alpha,12alpha-dihydroxy-5beta-cholanate + UDP-glucuronate -> UDP + Deoxycholic acid-3glucuronide, CDA-3G in the cytosol. UDP-Glucuronosyltransferase (UGT) cytosolic (deoxycholic acid) (EC 2.4.1.17), encoded by UGT2B7 or UGT2A1. PMID 23756265, 21995321. Closed in the default model.
- 3alpha,12alpha-dihydroxy-5beta-cholanate + PAPS -> H+ + PAP + Deoxycholic acid 3-sulfate in the cytosol. Deoxycholic acid sulfotransferase (EC 2.8.2.14), encoded by SULT2A1. PMID 16949895, 19131563, 25210150. Closed in the default model.
- AMP + glycolithocholate + H+ + PPi <-> ATP + glycine + lithocholate in the cytosol. MAR01844 (EC 6.2.1.-, 2.3.1.65), encoded by BAAT. PMID 11980911, 11980911.
- choloyl-CoA + glycine -> CoA + glycocholate in the cytosol. MAR01670 (EC 2.3.1.65), encoded by BAAT. PMID 10884298, 12239217, 12543708, 15026425, 3741411, 6884990.
- glycocholate + PAPS -> H+ + PAP + Glycocholic acid 3-sulfate in the cytosol. Glycocholic acid sulfotransferase (EC 2.8.2.14), encoded by SULT2A1. PMID 16949895, 19131563, 25210150. Closed in the default model.
- chenodeoxycholoyl-CoA + glycine -> CoA + glycochenodeoxycholate in the cytosol. MAR01722 (EC 2.3.1.65), encoded by BAAT. PMID 12810727, 6884990. Closed in the default model.
- glycochenodeoxycholate + PAPS -> H+ + PAP + Glycochenodeoxycholic acid 3-sulfate in the cytosol. Glycochenodeoxycholic acid sulfotransferase (EC 2.8.2.14), encoded by SULT2A1. PMID 16949895, 19131563, 25210150. Closed in the default model.
- glycine + Ursodeoxycholyl Coenzyme A -> CoA + glycoursodeoxycholate in the cytosol. Formation of Glycoursodeoxycholate, encoded by BAAT. PMID 11344576, 6631218. Closed in the default model.
- ATP [cytosol] + glycoursodeoxycholate [cytosol] + H2O [cytosol] -> ADP [cytosol] + glycoursodeoxycholate [extracellular] + H+ [cytosol] + Pi [cytosol]. Transport of Bile Acid, Glycoursodeoxycholate, Active Transport, encoded by ABCB11 or ABCC3 or ABCC11. PMID 19498215.
- glycoursodeoxycholate + PAPS -> H+ + PAP + Glycoursodeoxycholic acid 3-sulfate in the cytosol. Glycoursodeoxycholic acid sulfotransferase (EC 2.8.2.14), encoded by SULT2A1. PMID 16949895, 19131563, 25210150. Closed in the default model.
- glycine + hyocholoyl-CoA -> CoA + H+ + glycohyocholic acid in the cytosol. MAR10108, no gene assigned. PMID 12810727, 6884990.
- glycine + dehydrocholoyl-CoA -> CoA + H+ + glycodehydrocholic acid in the cytosol. MAR10114, no gene assigned. PMID 12810727, 6884990.
- glycine + ursodeoxycholoyl-CoA -> CoA + glycoursodeoxycholate in the cytosol. MAR10131, no gene assigned.
- H+ + lithocholate + NADPH + O2 -> 2 H2O + NADP+ + 3-dehydro-Lithocholate in the cytosol. 3-dehydro-lithocholic acid formation (EC 1.14.13.97), encoded by CYP3A4. PMID 15708356, 17263554. Closed in the default model.
- lithocholate + UDP-glucuronate -> UDP + Lithocholic acid-24glucuronide, CDCA-24G in the cytosol. UDP-Glucuronosyltransferase (UGT) cytosolic (lithocholic acid) (EC 2.4.1.17), encoded by UGT2A3 or UGT2B7 or UGT2A1 or UGT1A3. PMID 17058234, 23756265, 25210150. Closed in the default model.
- lithocholate + UDP-glucuronate -> UDP + Lithocholic acid-3glucuronide, CDCA-3G in the cytosol. UDP-Glucuronosyltransferase (UGT) cytosolic (lithocholic acid) (EC 2.4.1.17), encoded by UGT2A3 or UGT2B7 or UGT2A1. PMID 17058234, 23756265, 25210150, 16749861, 10529008, 21995321. Closed in the default model.
- lithocholate + PAPS -> H+ + PAP + Lithocholic acid 3-sulfate in the cytosol. Lithocholic acid sulfotransferase (EC 2.8.2.14), encoded by SULT2A1. PMID 16949895, 19131563, 25210150. Closed in the default model.
- taurine + Ursodeoxycholyl Coenzyme A -> CoA + tauroursodeoxycholate in the cytosol. Formation of Tauroursodeoxycholate, encoded by BAAT. PMID 11344576, 6631218.
- ATP [cytosol] + H2O [cytosol] + tauroursodeoxycholate [cytosol] -> ADP [cytosol] + H+ [cytosol] + Pi [cytosol] + tauroursodeoxycholate [extracellular]. Transport of Bile Acid, Tauroursodeoxycholate, Active Transport, encoded by ABCB11 or ABCC3 or ABCC11. PMID 19498215.
- PAPS + tauroursodeoxycholate -> H+ + PAP + Tauroursodeoxycholic acid 3-sulfate in the cytosol. Tauroursodeoxycholic acid sulfotransferase (EC 2.8.2.14), encoded by SULT2A1. PMID 16949895, 19131563, 25210150. Closed in the default model.
- taurine + omega-muricholoyl-CoA -> CoA + H+ + tauro-omega-muricholic acid in the cytosol. MAR10099, no gene assigned. PMID 12810727, 6884990.
- taurine + hyocholoyl-CoA -> CoA + H+ + taurohyocholic acid in the cytosol. MAR10107, no gene assigned. PMID 12810727, 6884990.
- taurine + dehydrocholoyl-CoA -> CoA + H+ + taurodehydrocholic acid in the cytosol. MAR10113, no gene assigned. PMID 12810727, 6884990.
- taurine + ursodeoxycholoyl-CoA -> CoA + tauroursodeoxycholate in the cytosol. MAR10130, no gene assigned. Closed in the default model.
- cholate + H+ + NADPH + O2 -> 2 H2O + NADP+ + 3-Dehydrocholic acid; 3oxo-7alpha,12alpha-Dihydroxy-5beta-cholan-24-oic acid in the cytosol. 3-dehydrocholic acid formation (EC 1.14.13.97), encoded by CYP3A4. PMID 15708356, 17263554. Closed in the default model.
- cholate + UDP-glucuronate -> UDP + Cholic acid-24glucuronide, CA-24G in the cytosol. UDP-Glucuronosyltransferase (UGT) cytosolic (cholic acid) (EC 2.4.1.17), encoded by UGT2A1. PMID 10529008, 8244999, 21995321, 23756265. Closed in the default model.
- cholate + PAPS -> H+ + PAP + Cholic acid 3-sulfate in the cytosol. Cholic acid sulfotransferase (EC 2.8.2.14), encoded by SULT2A1. PMID 16949895, 19131563, 25210150. Closed in the default model.
- 7alpha-hydroxycholest-4-en-3-one + H+ + NADPH -> 7alpha-hydroxy-5beta-cholestan-3-one + NADP+ in the cytosol. MAR01673 (EC 1.3.1.3, 1.3.99.6), encoded by AKR1D1. PMID 7508385. Closed in the default model.
- 7alpha-hydroxy-5beta-cholestan-3-one + H+ + NADPH -> 5beta-cholestane-3alpha,7alpha-diol + NADP+ in the cytosol. MAR01676 (EC 1.1.1.213, 1.1.1.50), encoded by AKR1C2 or AKR1C1 or AKR1C3 or AKR1C4. PMID 1554355, 1591235, 3459552. Closed in the default model.
- 5beta-cholestane-3alpha,7alpha-diol + H+ + NADPH + O2 -> 5beta-cholestane-3alpha,7alpha,26-triol + H2O + NADP+ in the cytosol. MAR01681 (EC 1.14.13.15), encoded by CYP27A1. PMID 1708392, 2019602, 9660774. Closed in the default model.
- 3alpha,7alpha-dihydroxy-5beta-cholestan-26-al + H+ + NADH <-> 5beta-cholestane-3alpha,7alpha,26-triol + NAD+ in the cytosol. MAR01684 (EC 1.1.1.1), encoded by ADHFE1 or ADH6 or ADH1A or ADH7 or ADH1B or ADH5 or ADH4 or ADH1C. PMID 5487878, 6338006, 6379302.
- 5beta-cholestane-3alpha,7alpha-diol + H+ + NADPH + O2 -> H2O + NADP+ + 5beta-cholestane-3alpha,7alpha,27-triol in the cytosol. RE1826C (EC 1.1.1.1), no gene assigned. PMID 11454857. Closed in the default model.
- NAD+ + 5beta-cholestane-3alpha,7alpha,27-triol -> 3alpha,7alpha-dihydroxy-5beta-cholestan-26-al + H+ + NADH in the cytosol. RE1804C (EC 1.5.3.11), no gene assigned. PMID 9660774. Closed in the default model.
- 3alpha,7alpha-dihydroxy-5beta-cholestan-26-al + H2O + NAD+ -> 3alpha,7alpha-dihydroxy-5beta-cholestanate + 2 H+ + NADH in the cytosol. MAR01692 (EC 1.2.1.3), encoded by ALDH3A2 or ALDH2 or ALDH1B1 or ALDH9A1 or ALDH7A1. PMID 11182138, 8155713, 9538213. Closed in the default model.
- 3alpha,7alpha-dihydroxy-5beta-cholestanate + ATP + CoA -> 25(R)DHCA-CoA + AMP + PPi in the cytosol. MAR01697 (EC 6.2.1.28, 6.2.1.7), encoded by SLC27A5 or SLC27A2. PMID 10479480, 10749848, 11980911.
- 25(R)DHCA-CoA + CoA + O2 -> chenodeoxycholoyl-CoA + H2O + propanoyl-CoA in the cytosol. Propionyl Coenzyme A C2-Trimethyltridecanoyltransferase (EC 2.3.1.154), no gene assigned. PMID 10706581. Closed in the default model.
- chenodeoxycholoyl-CoA + H2O -> chenodiol + CoA + H+ in the cytosol. MAR01718 (EC 3.1.2.2), encoded by ACOT7 or ACOT2 or BAAT or ACOT4 or ACOT1 or ACOT6. PMID 11673457, 11454857, 10944470, 10817395. Closed in the default model.
- AMP + chenodeoxycholoyl-CoA + PPi <-> ATP + chenodiol + CoA in the cytosol. MAR01726 (EC 6.2.1.7), encoded by SLC27A5 or SLC27A2. PMID 10749848, 10884298, 15026425, 438652, 6173037.
- chenodiol + PAPS -> H+ + PAP + sulfochenodeoxycholate in the cytosol. MAR01729 (EC 2.8.2.14), encoded by SULT2A1. Closed in the default model.
- H2O + sulfochenodeoxycholate -> chenodiol + H+ + sulfate in the cytosol. MAR01730 (EC 3.1.6.2), encoded by STS. PMID 1606923, 10049998.
- 3alpha,7alpha-dihydroxy-5beta-cholestan-26-al + H2O + NADP+ <-> 3alpha,7alpha-dihydroxy-5beta-cholestanate + 2 H+ + NADPH in the cytosol. RE1807C (EC 5.3.3.8), no gene assigned. PMID 9660774.
- 7alpha-hydroxy-5beta-cholestan-3-one + H+ + NADH -> 5beta-cholestane-3alpha,7alpha-diol + NAD+ in the cytosol. MAR01678 (EC 1.1.1.50), encoded by AKR1C4. PMID 1554355, 1591235, 3459552. Closed in the default model.
- 5beta-cholestane-3alpha,7alpha-diol + H+ + NADPH + O2 -> 5beta-cholestane-3alpha,7alpha,26-triol + H2O + NADP+ in the mitochondria. MAR01682 (EC 1.14.13.15), encoded by CYP27A1. PMID 1708392, 2019602, 9660774. Closed in the default model.